One subsystem of Xylella_fastidiosa_9a5c_SEED_model (yw595/SEED), a genome-scale metabolic model of Xylella fastidiosa 9a5c: 9 reactions and 7 genes.

reaction | equation | compartment | EC | gene rule | PMID
5-Amino-2-oxopentanoate:2-oxoglutarate aminotransferase | 2-Oxoglutarate + L-histidinol-phosphate <=> L-Glutamate + imidazole acetol-phosphate | cytosol | 2.6.1.9 | peg.2204 | -
L-Histidinol-phosphate phosphohydrolase | H2O + L-histidinol-phosphate => Phosphate + H+ + L-Histidinol | cytosol | 3.1.3.15 | peg.2203 | -
L-Histidinol:NAD+ oxidoreductase | NAD + L-Histidinol <=> NADH + H+ + L-Histidinal | cytosol | 1.1.1.23 | peg.2205 | -
L-Histidinal:NAD+ oxidoreductase | H2O + NAD + L-Histidinal <=> NADH + 2 H+ + L-Histidine | cytosol | 1.1.1.23 | peg.2205 | -
1-(5-Phospho-D-ribosyl)-ATP:pyrophosphate phosphoribosyl-transferase | ATP + PRPP => PPi + Phosphoribosyl-ATP | cytosol | 2.4.2.17 | peg.2206 | -
Phosphoribosyl-ATP pyrophosphohydrolase | H2O + Phosphoribosyl-ATP => PPi + Phosphoribosyl-AMP | cytosol | 3.6.1.31 | peg.2199 | -
1-(5-phospho-D-ribosyl)-AMP 1,6-hydrolase | H2O + Phosphoribosyl-AMP <=> phosphoribosylformiminoaicar-phosphate | cytosol | 3.5.4.19 | peg.2199 | -
Imidazole-glycerol-3-phosphate synthase | L-Glutamine + phosphoribulosylformimino-AICAR-phosphate => L-Glutamate + H+ + D-erythro-imidazol-glycerol-phosphate + AICAR | cytosol | 2.4.2.-, 4.1.3.-, 4.3.2.10 | peg.2200 and peg.2202 | -
D-erythro-1-(Imidazol-4-yl)glycerol 3-phosphate hydro-lyase | D-erythro-imidazol-glycerol-phosphate => H2O + imidazole acetol-phosphate | cytosol | 4.2.1.19 | peg.2203 | -

Genes: peg.2204, peg.2203, peg.2205, peg.2206, peg.2199, peg.2200, peg.2202

Subsystem: Histidine Biosynthesis